K_pneumonieae_rBioNet (opencobra/cobratoolbox): Purine and Pyrimidine Biosynthesis
Organism: Klebsiella pneumoniae subsp. pneumoniae MGH 78578
24 reactions and 22 genes.

1. phosphoribosylaminoimidazole carboxylase (mutase rxn), EC 5.4.99.18
   5-amino-1-(5-phospho-D-ribosyl)imidazole-4-carboxylate ⇌ 5-phosphoribosyl-5-carboxyaminoimidazole  (cytosol)
   Genes: KPN_00478

2. aspartate carbamoyltransferase, EC 2.1.3.2
   L-Aspartate + Carbamoyl phosphate → H+ + phosphate + N-Carbamoyl-L-aspartate  (cytosol)
   Genes: KPN_04657 and KPN_04656

3. dihydroorotase, EC 3.5.2.3
   H2O + (S)-Dihydroorotate ⇌ H+ + N-Carbamoyl-L-aspartate  (cytosol)
   Genes: KPN_01074

4. CTP synthase (glutamine), EC 6.3.4.2
   H2O + ATP(4-) + L-Glutamine + UTP → 2 H+ + ADP + phosphate + L-Glutamate + CTP  (cytosol)
   Genes: KPN_03124

5. dihydoorotic acid dehydrogenase (quinone8)
   Ubiquinone-8 + (S)-Dihydroorotate → Ubiquinol-8 + Orotate  (cytosol)
   Genes: KPN_00974

6. orotate phosphoribosyltransferase, EC 2.4.2.10
   Diphosphate + Orotidine 5'-phosphate ⇌ 5-Phospho-alpha-D-ribose 1-diphosphate + Orotate  (cytosol)
   Genes: KPN_03983

7. glutamine phosphoribosyldiphosphate amidotransferase, EC 2.4.2.14
   H2O + L-Glutamine + 5-Phospho-alpha-D-ribose 1-diphosphate → Diphosphate + L-Glutamate + 5-Phospho-beta-D-ribosylamine  (cytosol)
   Genes: KPN_02702

8. phosphoribosylglycinamide synthase, EC 6.3.4.13
   ATP(4-) + Glycine + 5-Phospho-beta-D-ribosylamine ⇌ H+ + ADP + phosphate + N1-(5-Phospho-D-ribosyl)glycinamide  (cytosol)
   Genes: KPN_04387

9. phosphoribosylglycinamide formyltransferase, EC 2.1.2.2
   10-Formyltetrahydrofolate + N1-(5-Phospho-D-ribosyl)glycinamide ⇌ H+ + 5,6,7,8-Tetrahydrofolate + N2-Formyl-N1-(5-phospho-D-ribosyl)glycinamide  (cytosol)
   Genes: KPN_02825

10. phosphoribosylformylglycinamidine synthase, EC 6.3.5.3
   H2O + ATP(4-) + L-Glutamine + N2-Formyl-N1-(5-phospho-D-ribosyl)glycinamide → H+ + ADP + phosphate + L-Glutamate + 2-(Formamido)-N1-(5-phospho-D-ribosyl)acetamidine  (cytosol)
   Genes: KPN_02882

11. phosphoribosylaminoimidazole synthase, EC 6.3.3.1
   ATP(4-) + 2-(Formamido)-N1-(5-phospho-D-ribosyl)acetamidine → 2 H+ + ADP + phosphate + 5-amino-1-(5-phospho-D-ribosyl)imidazole  (cytosol)
   Genes: KPN_02824

12. phosphoribosylaminoimidazole carboxylase, EC 6.3.4.18
   ATP(4-) + Bicarbonate + 5-amino-1-(5-phospho-D-ribosyl)imidazole → H+ + ADP + phosphate + 5-phosphoribosyl-5-carboxyaminoimidazole  (cytosol)
   Genes: KPN_00477

13. phosphoribosylaminoimidazolecarboxamide formyltransferase, EC 2.1.2.3
   5-Amino-1-(5-Phospho-D-ribosyl)imidazole-4-carboxamide + 10-Formyltetrahydrofolate ⇌ 5-Formamido-1-(5-phospho-D-ribosyl)imidazole-4-carboxamide + 5,6,7,8-Tetrahydrofolate  (cytosol)
   Genes: KPN_04388

14. IMP cyclohydrolase, EC 2.1.2.3, 3.5.4.10
   H2O + IMP ⇌ 5-Formamido-1-(5-phospho-D-ribosyl)imidazole-4-carboxamide  (cytosol)
   Genes: KPN_04388

15. GAR transformylase-T, EC 2.1.2, 2.1.2.-
   ATP(4-) + Formate + N1-(5-Phospho-D-ribosyl)glycinamide → H+ + ADP + phosphate + N2-Formyl-N1-(5-phospho-D-ribosyl)glycinamide  (cytosol)
   Genes: KPN_02364

16. dihydroorotic acid (menaquinone-8)
   Menaquinone 8 + (S)-Dihydroorotate → Menaquinol 8 + Orotate  (cytosol)
   Genes: KPN_00974

17. orotidine-5'-phosphate decarboxylase, EC 4.1.1.23
   H+ + Orotidine 5'-phosphate → CO2 + UMP  (cytosol)
   Genes: KPN_01277

18. phosphoribosylaminoimidazolesuccinocarboxamide synthase
   ATP(4-) + L-Aspartate + 5-amino-1-(5-phospho-D-ribosyl)imidazole-4-carboxylate ⇌ H+ + ADP + phosphate + (S)-2-[5-Amino-1-(5-phospho-D-ribosyl)imidazole-4-carboxamido]succinate  (cytosol)
   Genes: KPN_02810

19. adenylosuccinate lyase, EC 4.3.2.2
   (S)-2-[5-Amino-1-(5-phospho-D-ribosyl)imidazole-4-carboxamido]succinate ⇌ Fumarate + 5-Amino-1-(5-Phospho-D-ribosyl)imidazole-4-carboxamide  (cytosol)
   Genes: KPN_01139

20. adenylsuccinate lyase, EC 4.3.2.2
   N6-(1,2-Dicarboxyethyl)-AMP ⇌ AMP + Fumarate  (cytosol)
   Genes: KPN_01139

21. adenylosuccinate synthase, EC 6.3.4.4
   GTP + L-Aspartate + IMP → 2 H+ + phosphate + GDP + N6-(1,2-Dicarboxyethyl)-AMP  (cytosol)
   Genes: KPN_04576

22. GMP reductase, EC 1.7.1.7
   2 H+ + NADPH + GMP → NADP+ + Ammonium + IMP  (cytosol)
   Genes: KPN_00107

23. IMP dehydrogenase, EC 1.1.1.205
   H2O + NAD+ + IMP → H+ + NADH + Xanthosine 5'-phosphate  (cytosol)
   Genes: KPN_02834

24. GMP synthase, EC 6.3.5.2
   H2O + ATP(4-) + L-Glutamine + Xanthosine 5'-phosphate → 2 H+ + AMP + Diphosphate + L-Glutamate + GMP  (cytosol)
   Genes: KPN_02833